One subsystem of Model Exported from COBRA Toolbox (emilpaulitz/PCM), a genome-scale metabolic model of an organism or community that the file does not name: 3 reactions and 18 genes.

1. (S)-malate:NAD+ oxidoreductase, EC 1.1.1.37
   Nicotinamide adenine dinucleotide + Malate ⇌ Nicotinamide adenine dinucleotide - reduced + Oxaloacetate + H+, proton  (chloroplast)
   Genes: LOC100193663 or LOC100193743 or lcl_NC_050099.1_prot_NP_001132228.1_1998 or lcl_NC_050099.1_prot_XP_008676574.1_1999 or lcl_NC_050099.1_prot_XP_008676576.1_2000 or lcl_NC_050099.1_prot_XP_008676577.1_2001 or lcl_NC_050099.1_prot_XP_023157921.1_1997

2. acetyl-CoA:oxaloacetate C-acetyltransferase (thioester-hydrolysing), EC 2.3.3.1, 2.3.3.3, 2.3.3.5, 2.3.3.16
   H2O, water + [FA0705] CoA 2:0 [Acetyl coenzyme A] + Oxaloacetate → Coenzyme A + H+, proton + Citrate  (chloroplast)
   Genes: lcl_NC_050099.1_prot_NP_001132846.1_5459 or lcl_NC_050099.1_prot_XP_008676641.1_5460 or lcl_NC_050099.1_prot_XP_008676643.1_5461 or lcl_NC_050099.1_prot_XP_035822579.1_5458 or lcl_NC_050100.1_prot_NP_001149070.2_3487 or lcl_NC_050100.1_prot_XP_008643471.1_3488

3. citrate hydro-lyase (cis-aconitate-forming), EC 4.2.1.3
   Citrate ⇌ H2O, water + cis-Aconitate  (chloroplast)
   Genes: LOC100304277 or lcl_NC_050096.1_prot_NP_001348326.1_383 or lcl_NC_050099.1_prot_NP_001304293.1_905 or lcl_NC_050099.1_prot_XP_020406904.1_904 or lcl_NC_050104.1_prot_NP_001348335.1_4018

Subsystem: MetaCyc:glyoxylate cycle